One subsystem of Post-synaptic neuron GSMM (SchroederLabWSU/ecMMU1868-TPS), a genome-scale metabolic model of Mus musculus: 2837 reactions and 84 genes (part 16 of 19).

2325. 3-Hydroxyacyl Coenzyme A Dehydrogenase
   (S)-3-Hydroxy-11-Cis-Octadecenoyl Coenzyme A [mitochondrion] + NAD+ [mitochondrion] + 1.87659 prot_A2AFQ2 [cytoplasm] → 3-Oxo-11-Cis-Octadecenoyl Coenzyme A [mitochondrion] + H+ [mitochondrion] + NADH [mitochondrion]
   Genes: Hsd17b10

2326. Acetyl Coenzyme A C-Acyltransferase
   3-Oxo-11-Cis-Octadecenoyl Coenzyme A [mitochondrion] + CoA [mitochondrion] + 0.00405221 prot_Q8BMS1 [cytoplasm] → Acetyl Coenzyme A [mitochondrion] + Palmitoleyl Coenzyme A [mitochondrion]
   Genes: Hadha

2327. Acetyl Coenzyme A C-Acyltransferase
   3-Oxo-11-Cis-Octadecenoyl Coenzyme A [mitochondrion] + CoA [mitochondrion] + 0.673437 prot_A0A0G2JER1 [cytoplasm] → Acetyl Coenzyme A [mitochondrion] + Palmitoleyl Coenzyme A [mitochondrion]
   Genes: Hadhb

2328. Acetyl Coenzyme A C-Acyltransferase
   3-Oxo-11-Cis-Octadecenoyl Coenzyme A [mitochondrion] + CoA [mitochondrion] + 1.53423 prot_Q3UKH3 [cytoplasm] → Acetyl Coenzyme A [mitochondrion] + Palmitoleyl Coenzyme A [mitochondrion]
   Genes: Acaa2

2329. 3-Hydroxyacyl Coenzyme A Dehydrogenase
   (S)-3-Hydroxy-11-Cis-Octadecenoyl Coenzyme A [mitochondrion] + NAD+ [mitochondrion] + 0.00405221 prot_Q8BMS1 [cytoplasm] → 3-Oxo-11-Cis-Octadecenoyl Coenzyme A [mitochondrion] + H+ [mitochondrion] + NADH [mitochondrion]
   Genes: Hadha

2330. 3-Hydroxyacyl Coenzyme A Dehydrogenase
   (S)-3-Hydroxy-11-Cis-Octadecenoyl Coenzyme A [mitochondrion] + NAD+ [mitochondrion] + 0.00526876 prot_Q61425 [cytoplasm] → 3-Oxo-11-Cis-Octadecenoyl Coenzyme A [mitochondrion] + H+ [mitochondrion] + NADH [mitochondrion]
   Genes: Hadh

2331. Enoyl Coenzyme A Hydratase
   Trans,Cis-Octadeca-2,11-Dienoyl Coenzyme A [mitochondrion] + H2O [mitochondrion] + 0.00154275 prot_Q8BH95 [cytoplasm] → (S)-3-Hydroxy-11-Cis-Octadecenoyl Coenzyme A [mitochondrion]
   Genes: Echs1

2332. Medium-Chain Acyl Coenzyme A Dehydrogenase
   FAD [mitochondrion] + 71.26 prot_A0A0R4J083 [cytoplasm] + 11Z-Octadecenoyl Coenzyme A [mitochondrion] → Trans,Cis-Octadeca-2,11-Dienoyl Coenzyme A [mitochondrion] + FADH2 [mitochondrion]
   Genes: Acadl

2333. Medium-Chain Acyl Coenzyme A Dehydrogenase
   FAD [mitochondrion] + 28.9744 prot_Q8BJT5 [cytoplasm] + 11Z-Octadecenoyl Coenzyme A [mitochondrion] → Trans,Cis-Octadeca-2,11-Dienoyl Coenzyme A [mitochondrion] + FADH2 [mitochondrion]
   Genes: Acadm

2334. Medium-Chain Acyl Coenzyme A Dehydrogenase
   FAD [mitochondrion] + 13.5164 prot_Q8BTY0 [cytoplasm] + 11Z-Octadecenoyl Coenzyme A [mitochondrion] → Trans,Cis-Octadeca-2,11-Dienoyl Coenzyme A [mitochondrion] + FADH2 [mitochondrion]
   Genes: Acad9

2335. Acetyl Coenzyme A C-Acyltransferase
   3-Oxo-13-Cis-Eicosenoyl Coenzyme A [mitochondrion] + CoA [mitochondrion] + 0.673437 prot_A0A0G2JER1 [cytoplasm] → Acetyl Coenzyme A [mitochondrion] + 11Z-Octadecenoyl Coenzyme A [mitochondrion]
   Genes: Hadhb

2336. Acetyl Coenzyme A C-Acyltransferase
   3-Oxo-13-Cis-Eicosenoyl Coenzyme A [mitochondrion] + CoA [mitochondrion] + 1.53423 prot_Q3UKH3 [cytoplasm] → Acetyl Coenzyme A [mitochondrion] + 11Z-Octadecenoyl Coenzyme A [mitochondrion]
   Genes: Acaa2

2337. 3-Hydroxyacyl Coenzyme A Dehydrogenase
   3(S)-Hydroxy-13-Cis-Eicosenoyl Coenzyme A [mitochondrion] + NAD+ [mitochondrion] + 0.00405221 prot_Q8BMS1 [cytoplasm] → 3-Oxo-13-Cis-Eicosenoyl Coenzyme A [mitochondrion] + H+ [mitochondrion] + NADH [mitochondrion]
   Genes: Hadha

2338. 3-Hydroxyacyl Coenzyme A Dehydrogenase
   3(S)-Hydroxy-13-Cis-Eicosenoyl Coenzyme A [mitochondrion] + NAD+ [mitochondrion] + 0.00526876 prot_Q61425 [cytoplasm] → 3-Oxo-13-Cis-Eicosenoyl Coenzyme A [mitochondrion] + H+ [mitochondrion] + NADH [mitochondrion]
   Genes: Hadh

2339. Enoyl Coenzyme A Hydratase
   Trans,Cis-2,13-Eicosadienoyl Coenzyme A [mitochondrion] + H2O [mitochondrion] + 0.00154275 prot_Q8BH95 [cytoplasm] → 3(S)-Hydroxy-13-Cis-Eicosenoyl Coenzyme A [mitochondrion]
   Genes: Echs1

2340. Medium-Chain Acyl Coenzyme A Dehydrogenase
   13Z-Eicosenoyl Coenzyme A [mitochondrion] + FAD [mitochondrion] + 71.26 prot_A0A0R4J083 [cytoplasm] → Trans,Cis-2,13-Eicosadienoyl Coenzyme A [mitochondrion] + FADH2 [mitochondrion]
   Genes: Acadl

2341. Medium-Chain Acyl Coenzyme A Dehydrogenase
   13Z-Eicosenoyl Coenzyme A [mitochondrion] + FAD [mitochondrion] + 28.9744 prot_Q8BJT5 [cytoplasm] → Trans,Cis-2,13-Eicosadienoyl Coenzyme A [mitochondrion] + FADH2 [mitochondrion]
   Genes: Acadm

2342. Medium-Chain Acyl Coenzyme A Dehydrogenase
   13Z-Eicosenoyl Coenzyme A [mitochondrion] + FAD [mitochondrion] + 13.5164 prot_Q8BTY0 [cytoplasm] → Trans,Cis-2,13-Eicosadienoyl Coenzyme A [mitochondrion] + FADH2 [mitochondrion]
   Genes: Acad9

2343. Acyl Coenzyme A Oxidase
   17Z-Hexacosenoyl Coenzyme A [peroxisome] + Oxygen [peroxisome] + 1.31516 prot_A0A0J9YVH1 [cytoplasm] → Trans,Cis-2,17-Hexacosadienoyl Coenzyme A [peroxisome] + Hydrogen Peroxide [peroxisome]
   Genes: Acox3

2344. Enoyl Coenzyme A Hydratase
   Trans,Cis-2,17-Hexacosadienoyl Coenzyme A [peroxisome] + H2O [peroxisome] + 0.95741 prot_Q9R0Z4 [cytoplasm] → 3(S)-Hydroxy-Hexacosenoyl Coenzyme A [peroxisome]
   Genes: Ehhadh

2345. 3-Hydroxyacyl Coenzyme A Dehydrogenase
   3(S)-Hydroxy-Hexacosenoyl Coenzyme A [peroxisome] + NAD+ [peroxisome] + 0.137958 prot_Q9R0Z4 [cytoplasm] → 3-Oxo-Hexacosenoyl Coenzyme A [peroxisome] + H+ [peroxisome] + NADH [peroxisome]
   Genes: Ehhadh

2346. Acetyl Coenzyme A C-Acyltransferase
   3-Oxo-Hexacosenoyl Coenzyme A [peroxisome] + CoA [peroxisome] + 0.0135787 prot_Q8VCH0 [cytoplasm] → Acetyl Coenzyme A [peroxisome] + Cis-15-Tetracosenoyl Coenzyme A [peroxisome]
   Genes: Acaa1b

2347. Beta oxidation of long chain fatty acid
   3 CoA [peroxisome] + 3 H2O [peroxisome] + 3 NAD+ [peroxisome] + Cis-15-Tetracosenoyl Coenzyme A [peroxisome] + 3 Oxygen [peroxisome] + 0.0216145 prot_A2A848 [cytoplasm] + 0.0245315 prot_P51660 [cytoplasm] + 0.0135787 prot_Q8VCH0 [cytoplasm] → 3 Acetyl Coenzyme A [peroxisome] + 3 Hydrogen Peroxide [peroxisome] + 3 H+ [peroxisome] + 3 NADH [peroxisome] + Octadecenoyl Coenzyme A (N-C18:1 Coenzyme A) [peroxisome]
   Genes: Hsd17b4 and Acaa1b and Acox1

2348. Acyl Coenzyme A Oxidase
   Oxygen [peroxisome] + Octadecenoyl Coenzyme A (N-C18:1 Coenzyme A) [peroxisome] + 1.31516 prot_A0A0J9YVH1 [cytoplasm] → Trans,Cis-Octadeca-2,9-Dienoyl Coenzyme A [peroxisome] + Hydrogen Peroxide [peroxisome]
   Genes: Acox3

2349. Enoyl Coenzyme A Hydratase
   Trans,Cis-Octadeca-2,9-Dienoyl Coenzyme A [peroxisome] + H2O [peroxisome] + 0.95741 prot_Q9R0Z4 [cytoplasm] → (S)-3-Hydroxyoleyleoyl Coenzyme A [peroxisome]
   Genes: Ehhadh

2350. 3-Hydroxyacyl Coenzyme A Dehydrogenase
   (S)-3-Hydroxyoleyleoyl Coenzyme A [peroxisome] + NAD+ [peroxisome] + 0.137958 prot_Q9R0Z4 [cytoplasm] → 3-Oxooleoyl Coenzyme A [peroxisome] + H+ [peroxisome] + NADH [peroxisome]
   Genes: Ehhadh

2351. Acetyl Coenzyme A C-Acyltransferase
   3-Oxooleoyl Coenzyme A [peroxisome] + CoA [peroxisome] + 0.0135787 prot_Q8VCH0 [cytoplasm] → 7Z-Hexadecenoyl Coenzyme A [peroxisome] + Acetyl Coenzyme A [peroxisome]
   Genes: Acaa1b

2352. Acyl Coenzyme A Oxidase
   7Z-Hexadecenoyl Coenzyme A [peroxisome] + Oxygen [peroxisome] + 1.31516 prot_A0A0J9YVH1 [cytoplasm] → Trans,Cis-Hexadeca-2,7-Dienoyl Coenzyme A [peroxisome] + Hydrogen Peroxide [peroxisome]
   Genes: Acox3

2353. Enoyl Coenzyme A Hydratase
   Trans,Cis-Hexadeca-2,7-Dienoyl Coenzyme A [peroxisome] + H2O [peroxisome] + 0.95741 prot_Q9R0Z4 [cytoplasm] → (S)-3-Hydroxy-7-Hexadecenoyl Coenzyme A [peroxisome]
   Genes: Ehhadh

2354. 3-Hydroxyacyl Coenzyme A Dehydrogenase
   (S)-3-Hydroxy-7-Hexadecenoyl Coenzyme A [peroxisome] + NAD+ [peroxisome] + 0.137958 prot_Q9R0Z4 [cytoplasm] → 3-Oxo-7-Hexadecenoyl Coenzyme A [peroxisome] + H+ [peroxisome] + NADH [peroxisome]
   Genes: Ehhadh

2355. Acetyl Coenzyme A C-Acyltransferase
   3-Oxo-7-Hexadecenoyl Coenzyme A [peroxisome] + CoA [peroxisome] + 0.0135787 prot_Q8VCH0 [cytoplasm] → 5Z-Tetradecenoyl Coenzyme A [peroxisome] + Acetyl Coenzyme A [peroxisome]
   Genes: Acaa1b

2356. Acyl Coenzyme A Oxidase
   5Z-Tetradecenoyl Coenzyme A [peroxisome] + Oxygen [peroxisome] + 1.31516 prot_A0A0J9YVH1 [cytoplasm] → Trans,Cis-Myristo-2,5-Dienoyl Coenzyme A [peroxisome] + Hydrogen Peroxide [peroxisome]
   Genes: Acox3

2357. Enoyl Coenzyme A Hydratase
   Trans,Cis-Myristo-2,5-Dienoyl Coenzyme A [peroxisome] + H2O [peroxisome] + 0.95741 prot_Q9R0Z4 [cytoplasm] → Cis-(3S)-Hydroxytetradec-5-Enoyl Coenzyme A [peroxisome]
   Genes: Ehhadh

2358. 3-Hydroxyacyl Coenzyme A Dehydrogenase
   Cis-(3S)-Hydroxytetradec-5-Enoyl Coenzyme A [peroxisome] + NAD+ [peroxisome] + 0.137958 prot_Q9R0Z4 [cytoplasm] → 3-Oxomyrist-5-Enoyl Coenzyme A [peroxisome] + H+ [peroxisome] + NADH [peroxisome]
   Genes: Ehhadh

2359. Acetyl Coenzyme A C-Acyltransferase
   3-Oxomyrist-5-Enoyl Coenzyme A [peroxisome] + CoA [peroxisome] + 0.0135787 prot_Q8VCH0 [cytoplasm] → Acetyl Coenzyme A [peroxisome] + Cis-Dodec-3-Enoyl Coenzyme A [peroxisome]
   Genes: Acaa1b

2360. Isomerization (C12:1), Peroxisomal
   Cis-Dodec-3-Enoyl Coenzyme A [peroxisome] + 0.0164871 prot_Q9R0Z4 [cytoplasm] → Trans-Dodec-2-Enoyl Coenzyme A [peroxisome]
   Genes: Ehhadh

2361. Isomerization (C12:1), Peroxisomal
   Cis-Dodec-3-Enoyl Coenzyme A [peroxisome] + 0.0214918 prot_Q3TCD4 [cytoplasm] → Trans-Dodec-2-Enoyl Coenzyme A [peroxisome]
   Genes: Eci2

2362. Acetyl Coenzyme A C-Acyltransferase
   3-Oxomyrist-5-Enoyl Coenzyme A [peroxisome] + CoA [peroxisome] + 12.2455 prot_Q6PER8 [cytoplasm] → Acetyl Coenzyme A [peroxisome] + Cis-Dodec-3-Enoyl Coenzyme A [peroxisome]
   Genes: Myo5b

2363. 3-Hydroxyacyl Coenzyme A Dehydrogenase
   Cis-(3S)-Hydroxytetradec-5-Enoyl Coenzyme A [peroxisome] + NAD+ [peroxisome] + 0.112645 prot_P51660 [cytoplasm] → 3-Oxomyrist-5-Enoyl Coenzyme A [peroxisome] + H+ [peroxisome] + NADH [peroxisome]
   Genes: Hsd17b4

2364. Acyl Coenzyme A Oxidase
   5Z-Tetradecenoyl Coenzyme A [peroxisome] + Oxygen [peroxisome] + 5.60607 prot_A2A848 [cytoplasm] → Trans,Cis-Myristo-2,5-Dienoyl Coenzyme A [peroxisome] + Hydrogen Peroxide [peroxisome]
   Genes: Acox1

2365. Acetyl Coenzyme A C-Acyltransferase
   3-Oxo-7-Hexadecenoyl Coenzyme A [peroxisome] + CoA [peroxisome] + 12.2455 prot_Q6PER8 [cytoplasm] → 5Z-Tetradecenoyl Coenzyme A [peroxisome] + Acetyl Coenzyme A [peroxisome]
   Genes: Myo5b

2366. 3-Hydroxyacyl Coenzyme A Dehydrogenase
   (S)-3-Hydroxy-7-Hexadecenoyl Coenzyme A [peroxisome] + NAD+ [peroxisome] + 0.112645 prot_P51660 [cytoplasm] → 3-Oxo-7-Hexadecenoyl Coenzyme A [peroxisome] + H+ [peroxisome] + NADH [peroxisome]
   Genes: Hsd17b4

2367. Acyl Coenzyme A Oxidase
   7Z-Hexadecenoyl Coenzyme A [peroxisome] + Oxygen [peroxisome] + 5.60607 prot_A2A848 [cytoplasm] → Trans,Cis-Hexadeca-2,7-Dienoyl Coenzyme A [peroxisome] + Hydrogen Peroxide [peroxisome]
   Genes: Acox1

2368. Acetyl Coenzyme A C-Acyltransferase
   3-Oxooleoyl Coenzyme A [peroxisome] + CoA [peroxisome] + 12.2455 prot_Q6PER8 [cytoplasm] → 7Z-Hexadecenoyl Coenzyme A [peroxisome] + Acetyl Coenzyme A [peroxisome]
   Genes: Myo5b

2369. 3-Hydroxyacyl Coenzyme A Dehydrogenase
   (S)-3-Hydroxyoleyleoyl Coenzyme A [peroxisome] + NAD+ [peroxisome] + 0.112645 prot_P51660 [cytoplasm] → 3-Oxooleoyl Coenzyme A [peroxisome] + H+ [peroxisome] + NADH [peroxisome]
   Genes: Hsd17b4

2370. Acyl Coenzyme A Oxidase
   Oxygen [peroxisome] + Octadecenoyl Coenzyme A (N-C18:1 Coenzyme A) [peroxisome] + 5.60607 prot_A2A848 [cytoplasm] → Trans,Cis-Octadeca-2,9-Dienoyl Coenzyme A [peroxisome] + Hydrogen Peroxide [peroxisome]
   Genes: Acox1

2371. Beta oxidation of long chain fatty acid
   3 CoA [peroxisome] + 3 H2O [peroxisome] + 3 NAD+ [peroxisome] + Cis-15-Tetracosenoyl Coenzyme A [peroxisome] + 3 Oxygen [peroxisome] + 0.0216145 prot_A2A848 [cytoplasm] + 0.0135787 prot_Q8VCH0 [cytoplasm] + 0.00989228 prot_Q9R0Z4 [cytoplasm] → 3 Acetyl Coenzyme A [peroxisome] + 3 Hydrogen Peroxide [peroxisome] + 3 H+ [peroxisome] + 3 NADH [peroxisome] + Octadecenoyl Coenzyme A (N-C18:1 Coenzyme A) [peroxisome]
   Genes: Acox1 and Acaa1b and Ehhadh

2372. Beta oxidation of long chain fatty acid
   3 CoA [peroxisome] + 3 H2O [peroxisome] + 3 NAD+ [peroxisome] + Cis-15-Tetracosenoyl Coenzyme A [peroxisome] + 3 Oxygen [peroxisome] + 0.0216145 prot_A2A848 [cytoplasm] + 0.0245315 prot_P51660 [cytoplasm] + 0.0135787 prot_Q8VCH0 [cytoplasm] → 3 Acetyl Coenzyme A [peroxisome] + 3 Hydrogen Peroxide [peroxisome] + 3 H+ [peroxisome] + 3 NADH [peroxisome] + Octadecenoyl Coenzyme A (N-C18:1 Coenzyme A) [peroxisome]
   Genes: Acox1 and Hsd17b4 and Acaa1b

2373. Beta oxidation of long chain fatty acid
   3 CoA [peroxisome] + 3 H2O [peroxisome] + 3 NAD+ [peroxisome] + Cis-15-Tetracosenoyl Coenzyme A [peroxisome] + 3 Oxygen [peroxisome] + 0.0216145 prot_A2A848 [cytoplasm] + 0.0135787 prot_Q8VCH0 [cytoplasm] + 0.00989228 prot_Q9R0Z4 [cytoplasm] → 3 Acetyl Coenzyme A [peroxisome] + 3 Hydrogen Peroxide [peroxisome] + 3 H+ [peroxisome] + 3 NADH [peroxisome] + Octadecenoyl Coenzyme A (N-C18:1 Coenzyme A) [peroxisome]
   Genes: Acaa1b and Acox1 and Ehhadh

2374. Fatty Acid Beta Oxidation (C24:1->C22:1), Peroxisomal
   CoA [peroxisome] + H2O [peroxisome] + NAD+ [peroxisome] + Cis-15-Tetracosenoyl Coenzyme A [peroxisome] + Oxygen [peroxisome] + 0.0216145 prot_A2A848 [cytoplasm] + 0.0245315 prot_P51660 [cytoplasm] + 0.0135787 prot_Q8VCH0 [cytoplasm] + 0.00989228 prot_Q9R0Z4 [cytoplasm] → Acetyl Coenzyme A [peroxisome] + 13-Docosenoyl Coenzyme A [peroxisome] + Hydrogen Peroxide [peroxisome] + H+ [peroxisome] + NADH [peroxisome]
   Genes: Acox1 and Ehhadh and Hsd17b4 and Acaa1b

2375. Fatty Acid Beta Oxidation (C22:1->C20:1), Peroxisomal
   CoA [peroxisome] + 13-Docosenoyl Coenzyme A [peroxisome] + H2O [peroxisome] + NAD+ [peroxisome] + Oxygen [peroxisome] + 0.0216145 prot_A2A848 [cytoplasm] + 0.0245315 prot_P51660 [cytoplasm] + 0.0135787 prot_Q8VCH0 [cytoplasm] + 0.00989228 prot_Q9R0Z4 [cytoplasm] → Acetyl Coenzyme A [peroxisome] + 11-Eicosenoyl Coenzyme A [peroxisome] + Hydrogen Peroxide [peroxisome] + H+ [peroxisome] + NADH [peroxisome]
   Genes: Acox1 and Ehhadh and Hsd17b4 and Acaa1b

2376. Fatty Acid Beta Xoidation (C20:1->C18:1), Peroxisomal
   CoA [peroxisome] + 11-Eicosenoyl Coenzyme A [peroxisome] + H2O [peroxisome] + NAD+ [peroxisome] + Oxygen [peroxisome] + 0.0216145 prot_A2A848 [cytoplasm] + 0.0245315 prot_P51660 [cytoplasm] + 0.0135787 prot_Q8VCH0 [cytoplasm] + 0.00989228 prot_Q9R0Z4 [cytoplasm] → Acetyl Coenzyme A [peroxisome] + Hydrogen Peroxide [peroxisome] + H+ [peroxisome] + NADH [peroxisome] + 9-Octadecenoyl Coenzyme A [peroxisome]
   Genes: Acox1 and Ehhadh and Hsd17b4 and Acaa1b

2377. Fatty Acid Beta Xoidation (C18:1->C16:1), Peroxisomal
   CoA [peroxisome] + H2O [peroxisome] + NAD+ [peroxisome] + Oxygen [peroxisome] + 9-Octadecenoyl Coenzyme A [peroxisome] + 0.0216145 prot_A2A848 [cytoplasm] + 0.0245315 prot_P51660 [cytoplasm] + 0.0135787 prot_Q8VCH0 [cytoplasm] + 0.00989228 prot_Q9R0Z4 [cytoplasm] → Acetyl Coenzyme A [peroxisome] + Hydrogen Peroxide [peroxisome] + H+ [peroxisome] + 7-Hexadecenoyl Coenzyme A [peroxisome] + NADH [peroxisome]
   Genes: Acox1 and Ehhadh and Hsd17b4 and Acaa1b

2378. Fatty Acid Beta Xoidation (C16:1->C14:1), Peroxisomal
   CoA [peroxisome] + H2O [peroxisome] + 7-Hexadecenoyl Coenzyme A [peroxisome] + NAD+ [peroxisome] + Oxygen [peroxisome] + 0.0216145 prot_A2A848 [cytoplasm] + 0.0245315 prot_P51660 [cytoplasm] + 0.0135787 prot_Q8VCH0 [cytoplasm] + 0.00989228 prot_Q9R0Z4 [cytoplasm] → Acetyl Coenzyme A [peroxisome] + Hydrogen Peroxide [peroxisome] + H+ [peroxisome] + NADH [peroxisome] + 5-Tetradecenoyl Coenzyme A [peroxisome]
   Genes: Acox1 and Ehhadh and Hsd17b4 and Acaa1b

2379. Fatty Acid Beta Xoidation (C14:1->C12:1), Peroxisomal
   CoA [peroxisome] + H2O [peroxisome] + NAD+ [peroxisome] + Oxygen [peroxisome] + 0.0216145 prot_A2A848 [cytoplasm] + 0.0245315 prot_P51660 [cytoplasm] + 0.0135787 prot_Q8VCH0 [cytoplasm] + 0.00989228 prot_Q9R0Z4 [cytoplasm] + 5-Tetradecenoyl Coenzyme A [peroxisome] → Acetyl Coenzyme A [peroxisome] + Cis-Dodec-3-Enoyl Coenzyme A [peroxisome] + Hydrogen Peroxide [peroxisome] + H+ [peroxisome] + NADH [peroxisome]
   Genes: Acox1 and Ehhadh and Hsd17b4 and Acaa1b

2380. Acyl Coenzyme A Oxidase
   Cis-15-Tetracosenoyl Coenzyme A [peroxisome] + Oxygen [peroxisome] + 1.31516 prot_A0A0J9YVH1 [cytoplasm] → Trans,Cis-2,15-Tetracosadienoyl Coenzyme A [peroxisome] + Hydrogen Peroxide [peroxisome]
   Genes: Acox3

2381. Enoyl Coenzyme A Hydratase
   Trans,Cis-2,15-Tetracosadienoyl Coenzyme A [peroxisome] + H2O [peroxisome] + 0.95741 prot_Q9R0Z4 [cytoplasm] → 3(S)-Hydroxy-Cis-15-Tetracosaenoyl Coenzyme A [peroxisome]
   Genes: Ehhadh

2382. 3-Hydroxyacyl Coenzyme A Dehydrogenase
   3(S)-Hydroxy-Cis-15-Tetracosaenoyl Coenzyme A [peroxisome] + NAD+ [peroxisome] + 0.137958 prot_Q9R0Z4 [cytoplasm] → 3-Oxo-Cis-15-Tetracosaenoyl Coenzyme A [peroxisome] + H+ [peroxisome] + NADH [peroxisome]
   Genes: Ehhadh

2383. Acetyl Coenzyme A C-Acyltransferase
   3-Oxo-Cis-15-Tetracosaenoyl Coenzyme A [peroxisome] + CoA [peroxisome] + 0.0135787 prot_Q8VCH0 [cytoplasm] → Docosenoyl Coenzyme A [peroxisome] + Acetyl Coenzyme A [peroxisome]
   Genes: Acaa1b

2384. Acyl Coenzyme A Oxidase
   Docosenoyl Coenzyme A [peroxisome] + Oxygen [peroxisome] + 1.31516 prot_A0A0J9YVH1 [cytoplasm] → Trans,Cis-2,13-Docosadienoyl Coenzyme A [peroxisome] + Hydrogen Peroxide [peroxisome]
   Genes: Acox3

2385. Enoyl Coenzyme A Hydratase
   Trans,Cis-2,13-Docosadienoyl Coenzyme A [peroxisome] + H2O [peroxisome] + 0.95741 prot_Q9R0Z4 [cytoplasm] → 3(S)-Hydroxy-13Cis-Docosenoyl Coenzyme A [peroxisome]
   Genes: Ehhadh

2386. 3-Hydroxyacyl Coenzyme A Dehydrogenase
   3(S)-Hydroxy-13Cis-Docosenoyl Coenzyme A [peroxisome] + NAD+ [peroxisome] + 0.137958 prot_Q9R0Z4 [cytoplasm] → 3-Oxo-13Cis-Docosenoyl Coenzyme A [peroxisome] + H+ [peroxisome] + NADH [peroxisome]
   Genes: Ehhadh

2387. Acetyl Coenzyme A C-Acyltransferase
   3-Oxo-13Cis-Docosenoyl Coenzyme A [peroxisome] + CoA [peroxisome] + 0.0135787 prot_Q8VCH0 [cytoplasm] → 11Z-Eicosenoyl Coenzyme A [peroxisome] + Acetyl Coenzyme A [peroxisome]
   Genes: Acaa1b

2388. Acyl Coenzyme A Oxidase
   11Z-Eicosenoyl Coenzyme A [peroxisome] + Oxygen [peroxisome] + 1.31516 prot_A0A0J9YVH1 [cytoplasm] → Trans,Cis-2,11-Eicosadienoyl Coenzyme A [peroxisome] + Hydrogen Peroxide [peroxisome]
   Genes: Acox3

2389. Enoyl Coenzyme A Hydratase
   Trans,Cis-2,11-Eicosadienoyl Coenzyme A [peroxisome] + H2O [peroxisome] + 0.95741 prot_Q9R0Z4 [cytoplasm] → 3(S)-Hydroxy-11-Cis-Eicosenoyl Coenzyme A [peroxisome]
   Genes: Ehhadh

2390. 3-Hydroxyacyl Coenzyme A Dehydrogenase
   3(S)-Hydroxy-11-Cis-Eicosenoyl Coenzyme A [peroxisome] + NAD+ [peroxisome] + 0.137958 prot_Q9R0Z4 [cytoplasm] → 3-Oxo-11-Cis-Eicosenoyl Coenzyme A [peroxisome] + H+ [peroxisome] + NADH [peroxisome]
   Genes: Ehhadh

2391. Acetyl Coenzyme A C-Acyltransferase
   3-Oxo-11-Cis-Eicosenoyl Coenzyme A [peroxisome] + CoA [peroxisome] + 0.0135787 prot_Q8VCH0 [cytoplasm] → Acetyl Coenzyme A [peroxisome] + Octadecenoyl Coenzyme A (N-C18:1 Coenzyme A) [peroxisome]
   Genes: Acaa1b

2392. Acetyl Coenzyme A C-Acyltransferase
   3-Oxo-11-Cis-Eicosenoyl Coenzyme A [peroxisome] + CoA [peroxisome] + 12.2455 prot_Q6PER8 [cytoplasm] → Acetyl Coenzyme A [peroxisome] + Octadecenoyl Coenzyme A (N-C18:1 Coenzyme A) [peroxisome]
   Genes: Myo5b

2393. 3-Hydroxyacyl Coenzyme A Dehydrogenase
   3(S)-Hydroxy-11-Cis-Eicosenoyl Coenzyme A [peroxisome] + NAD+ [peroxisome] + 0.112645 prot_P51660 [cytoplasm] → 3-Oxo-11-Cis-Eicosenoyl Coenzyme A [peroxisome] + H+ [peroxisome] + NADH [peroxisome]
   Genes: Hsd17b4

2394. Acyl Coenzyme A Oxidase
   11Z-Eicosenoyl Coenzyme A [peroxisome] + Oxygen [peroxisome] + 5.60607 prot_A2A848 [cytoplasm] → Trans,Cis-2,11-Eicosadienoyl Coenzyme A [peroxisome] + Hydrogen Peroxide [peroxisome]
   Genes: Acox1

2395. Acetyl Coenzyme A C-Acyltransferase
   3-Oxo-13Cis-Docosenoyl Coenzyme A [peroxisome] + CoA [peroxisome] + 12.2455 prot_Q6PER8 [cytoplasm] → 11Z-Eicosenoyl Coenzyme A [peroxisome] + Acetyl Coenzyme A [peroxisome]
   Genes: Myo5b

2396. 3-Hydroxyacyl Coenzyme A Dehydrogenase
   3(S)-Hydroxy-13Cis-Docosenoyl Coenzyme A [peroxisome] + NAD+ [peroxisome] + 0.112645 prot_P51660 [cytoplasm] → 3-Oxo-13Cis-Docosenoyl Coenzyme A [peroxisome] + H+ [peroxisome] + NADH [peroxisome]
   Genes: Hsd17b4

2397. Acyl Coenzyme A Oxidase
   Docosenoyl Coenzyme A [peroxisome] + Oxygen [peroxisome] + 5.60607 prot_A2A848 [cytoplasm] → Trans,Cis-2,13-Docosadienoyl Coenzyme A [peroxisome] + Hydrogen Peroxide [peroxisome]
   Genes: Acox1

2398. Acetyl Coenzyme A C-Acyltransferase
   3-Oxo-Cis-15-Tetracosaenoyl Coenzyme A [peroxisome] + CoA [peroxisome] + 12.2455 prot_Q6PER8 [cytoplasm] → Docosenoyl Coenzyme A [peroxisome] + Acetyl Coenzyme A [peroxisome]
   Genes: Myo5b

2399. 3-Hydroxyacyl Coenzyme A Dehydrogenase
   3(S)-Hydroxy-Cis-15-Tetracosaenoyl Coenzyme A [peroxisome] + NAD+ [peroxisome] + 0.112645 prot_P51660 [cytoplasm] → 3-Oxo-Cis-15-Tetracosaenoyl Coenzyme A [peroxisome] + H+ [peroxisome] + NADH [peroxisome]
   Genes: Hsd17b4

2400. Acyl Coenzyme A Oxidase
   Cis-15-Tetracosenoyl Coenzyme A [peroxisome] + Oxygen [peroxisome] + 5.60607 prot_A2A848 [cytoplasm] → Trans,Cis-2,15-Tetracosadienoyl Coenzyme A [peroxisome] + Hydrogen Peroxide [peroxisome]
   Genes: Acox1

2401. Acetyl Coenzyme A C-Acyltransferase
   3-Oxo-Hexacosenoyl Coenzyme A [peroxisome] + CoA [peroxisome] + 12.2455 prot_Q6PER8 [cytoplasm] → Acetyl Coenzyme A [peroxisome] + Cis-15-Tetracosenoyl Coenzyme A [peroxisome]
   Genes: Myo5b

2402. 3-Hydroxyacyl Coenzyme A Dehydrogenase
   3(S)-Hydroxy-Hexacosenoyl Coenzyme A [peroxisome] + NAD+ [peroxisome] + 0.112645 prot_P51660 [cytoplasm] → 3-Oxo-Hexacosenoyl Coenzyme A [peroxisome] + H+ [peroxisome] + NADH [peroxisome]
   Genes: Hsd17b4

2403. Acyl Coenzyme A Oxidase
   17Z-Hexacosenoyl Coenzyme A [peroxisome] + Oxygen [peroxisome] + 5.60607 prot_A2A848 [cytoplasm] → Trans,Cis-2,17-Hexacosadienoyl Coenzyme A [peroxisome] + Hydrogen Peroxide [peroxisome]
   Genes: Acox1

2404. HMR 3396
   10Z-Heptadecenoyl Coenzyme A [mitochondrion] + 7 CoA [mitochondrion] + 6 FAD [mitochondrion] + 7 H2O [mitochondrion] + 7 NAD+ [mitochondrion] + 0.910841 prot_standard [cytoplasm] → 7 Acetyl Coenzyme A [mitochondrion] + 6 FADH2 [mitochondrion] + 7 H+ [mitochondrion] + 7 NADH [mitochondrion] + Propanoyl Coenzyme A [mitochondrion]

2405. HMR 3397
   9Z-Heptadecenoyl Coenzyme A [mitochondrion] + 7 CoA [mitochondrion] + 6 FAD [mitochondrion] + 7 H2O [mitochondrion] + 7 NAD+ [mitochondrion] + 0.910841 prot_standard [cytoplasm] → 7 Acetyl Coenzyme A [mitochondrion] + 6 FADH2 [mitochondrion] + 7 H+ [mitochondrion] + 7 NADH [mitochondrion] + Propanoyl Coenzyme A [mitochondrion]

2406. Enoyl Coenzyme A Hydratase
   9E-Tetradecenoyl Coenzyme A [mitochondrion] + 6 CoA [mitochondrion] + 5 FAD [mitochondrion] + 6 H2O [mitochondrion] + 6 NAD+ [mitochondrion] + 0.0135787 prot_Q8VCH0 [cytoplasm] → 7 Acetyl Coenzyme A [mitochondrion] + 5 FADH2 [mitochondrion] + 6 H+ [mitochondrion] + 6 NADH [mitochondrion]
   Genes: Acaa1b

2407. Enoyl Coenzyme A Hydratase
   9E-Tetradecenoyl Coenzyme A [mitochondrion] + 6 CoA [mitochondrion] + 5 FAD [mitochondrion] + 6 H2O [mitochondrion] + 6 NAD+ [mitochondrion] + 1.53423 prot_Q3UKH3 [cytoplasm] → 7 Acetyl Coenzyme A [mitochondrion] + 5 FADH2 [mitochondrion] + 6 H+ [mitochondrion] + 6 NADH [mitochondrion]
   Genes: Acaa2

2408. Enoyl Coenzyme A Hydratase
   9E-Tetradecenoyl Coenzyme A [mitochondrion] + 6 CoA [mitochondrion] + 5 FAD [mitochondrion] + 6 H2O [mitochondrion] + 6 NAD+ [mitochondrion] + 0.124808 prot_Q8BTY0 [cytoplasm] → 7 Acetyl Coenzyme A [mitochondrion] + 5 FADH2 [mitochondrion] + 6 H+ [mitochondrion] + 6 NADH [mitochondrion]
   Genes: Acad9

2409. Enoyl Coenzyme A Hydratase
   9E-Tetradecenoyl Coenzyme A [mitochondrion] + 6 CoA [mitochondrion] + 5 FAD [mitochondrion] + 6 H2O [mitochondrion] + 6 NAD+ [mitochondrion] + 1.87659 prot_A2AFQ2 [cytoplasm] → 7 Acetyl Coenzyme A [mitochondrion] + 5 FADH2 [mitochondrion] + 6 H+ [mitochondrion] + 6 NADH [mitochondrion]
   Genes: Hsd17b10

2410. Enoyl Coenzyme A Hydratase
   9E-Tetradecenoyl Coenzyme A [mitochondrion] + 6 CoA [mitochondrion] + 5 FAD [mitochondrion] + 6 H2O [mitochondrion] + 6 NAD+ [mitochondrion] + 1.82078 prot_B1AR28 [cytoplasm] → 7 Acetyl Coenzyme A [mitochondrion] + 5 FADH2 [mitochondrion] + 6 H+ [mitochondrion] + 6 NADH [mitochondrion]
   Genes: Acadvl

2411. Enoyl Coenzyme A Hydratase
   9E-Tetradecenoyl Coenzyme A [mitochondrion] + 6 CoA [mitochondrion] + 5 FAD [mitochondrion] + 6 H2O [mitochondrion] + 6 NAD+ [mitochondrion] + 0.00405221 prot_Q8BMS1 [cytoplasm] → 7 Acetyl Coenzyme A [mitochondrion] + 5 FADH2 [mitochondrion] + 6 H+ [mitochondrion] + 6 NADH [mitochondrion]
   Genes: Hadha

2412. Enoyl Coenzyme A Hydratase
   9E-Tetradecenoyl Coenzyme A [mitochondrion] + 6 CoA [mitochondrion] + 5 FAD [mitochondrion] + 6 H2O [mitochondrion] + 6 NAD+ [mitochondrion] + 71.26 prot_A0A0R4J083 [cytoplasm] → 7 Acetyl Coenzyme A [mitochondrion] + 5 FADH2 [mitochondrion] + 6 H+ [mitochondrion] + 6 NADH [mitochondrion]
   Genes: Acadl

2413. Enoyl Coenzyme A Hydratase
   9E-Tetradecenoyl Coenzyme A [mitochondrion] + 6 CoA [mitochondrion] + 5 FAD [mitochondrion] + 6 H2O [mitochondrion] + 6 NAD+ [mitochondrion] + 47.3706 prot_Q8BJT5 [cytoplasm] → 7 Acetyl Coenzyme A [mitochondrion] + 5 FADH2 [mitochondrion] + 6 H+ [mitochondrion] + 6 NADH [mitochondrion]
   Genes: Acadm

2414. Enoyl Coenzyme A Hydratase
   9E-Tetradecenoyl Coenzyme A [mitochondrion] + 6 CoA [mitochondrion] + 5 FAD [mitochondrion] + 6 H2O [mitochondrion] + 6 NAD+ [mitochondrion] + 0.00154275 prot_Q8BH95 [cytoplasm] → 7 Acetyl Coenzyme A [mitochondrion] + 5 FADH2 [mitochondrion] + 6 H+ [mitochondrion] + 6 NADH [mitochondrion]
   Genes: Echs1

2415. Enoyl Coenzyme A Hydratase
   9E-Tetradecenoyl Coenzyme A [mitochondrion] + 6 CoA [mitochondrion] + 5 FAD [mitochondrion] + 6 H2O [mitochondrion] + 6 NAD+ [mitochondrion] + 0.54371 prot_A0A0G2JER1 [cytoplasm] → 7 Acetyl Coenzyme A [mitochondrion] + 5 FADH2 [mitochondrion] + 6 H+ [mitochondrion] + 6 NADH [mitochondrion]
   Genes: Hadhb

2416. Enoyl Coenzyme A Hydratase
   9E-Tetradecenoyl Coenzyme A [mitochondrion] + 6 CoA [mitochondrion] + 5 FAD [mitochondrion] + 6 H2O [mitochondrion] + 6 NAD+ [mitochondrion] + 0.00526876 prot_Q61425 [cytoplasm] → 7 Acetyl Coenzyme A [mitochondrion] + 5 FADH2 [mitochondrion] + 6 H+ [mitochondrion] + 6 NADH [mitochondrion]
   Genes: Hadh

2417. Enoyl Coenzyme A Hydratase
   13Z-Octadecenoyl Coenzyme A [mitochondrion] + 8 CoA [mitochondrion] + 7 FAD [mitochondrion] + 8 H2O [mitochondrion] + 8 NAD+ [mitochondrion] + 0.0135787 prot_Q8VCH0 [cytoplasm] → 9 Acetyl Coenzyme A [mitochondrion] + 7 FADH2 [mitochondrion] + 8 H+ [mitochondrion] + 8 NADH [mitochondrion]
   Genes: Acaa1b

2418. Enoyl Coenzyme A Hydratase
   13Z-Octadecenoyl Coenzyme A [mitochondrion] + 8 CoA [mitochondrion] + 7 FAD [mitochondrion] + 8 H2O [mitochondrion] + 8 NAD+ [mitochondrion] + 1.53423 prot_Q3UKH3 [cytoplasm] → 9 Acetyl Coenzyme A [mitochondrion] + 7 FADH2 [mitochondrion] + 8 H+ [mitochondrion] + 8 NADH [mitochondrion]
   Genes: Acaa2

2419. Enoyl Coenzyme A Hydratase
   13Z-Octadecenoyl Coenzyme A [mitochondrion] + 8 CoA [mitochondrion] + 7 FAD [mitochondrion] + 8 H2O [mitochondrion] + 8 NAD+ [mitochondrion] + 0.124808 prot_Q8BTY0 [cytoplasm] → 9 Acetyl Coenzyme A [mitochondrion] + 7 FADH2 [mitochondrion] + 8 H+ [mitochondrion] + 8 NADH [mitochondrion]
   Genes: Acad9

2420. Enoyl Coenzyme A Hydratase
   13Z-Octadecenoyl Coenzyme A [mitochondrion] + 8 CoA [mitochondrion] + 7 FAD [mitochondrion] + 8 H2O [mitochondrion] + 8 NAD+ [mitochondrion] + 1.87659 prot_A2AFQ2 [cytoplasm] → 9 Acetyl Coenzyme A [mitochondrion] + 7 FADH2 [mitochondrion] + 8 H+ [mitochondrion] + 8 NADH [mitochondrion]
   Genes: Hsd17b10

2421. Enoyl Coenzyme A Hydratase
   13Z-Octadecenoyl Coenzyme A [mitochondrion] + 8 CoA [mitochondrion] + 7 FAD [mitochondrion] + 8 H2O [mitochondrion] + 8 NAD+ [mitochondrion] + 1.82078 prot_B1AR28 [cytoplasm] → 9 Acetyl Coenzyme A [mitochondrion] + 7 FADH2 [mitochondrion] + 8 H+ [mitochondrion] + 8 NADH [mitochondrion]
   Genes: Acadvl

2422. Enoyl Coenzyme A Hydratase
   13Z-Octadecenoyl Coenzyme A [mitochondrion] + 8 CoA [mitochondrion] + 7 FAD [mitochondrion] + 8 H2O [mitochondrion] + 8 NAD+ [mitochondrion] + 0.00405221 prot_Q8BMS1 [cytoplasm] → 9 Acetyl Coenzyme A [mitochondrion] + 7 FADH2 [mitochondrion] + 8 H+ [mitochondrion] + 8 NADH [mitochondrion]
   Genes: Hadha

2423. Enoyl Coenzyme A Hydratase
   13Z-Octadecenoyl Coenzyme A [mitochondrion] + 8 CoA [mitochondrion] + 7 FAD [mitochondrion] + 8 H2O [mitochondrion] + 8 NAD+ [mitochondrion] + 71.26 prot_A0A0R4J083 [cytoplasm] → 9 Acetyl Coenzyme A [mitochondrion] + 7 FADH2 [mitochondrion] + 8 H+ [mitochondrion] + 8 NADH [mitochondrion]
   Genes: Acadl

2424. Enoyl Coenzyme A Hydratase
   13Z-Octadecenoyl Coenzyme A [mitochondrion] + 8 CoA [mitochondrion] + 7 FAD [mitochondrion] + 8 H2O [mitochondrion] + 8 NAD+ [mitochondrion] + 47.3706 prot_Q8BJT5 [cytoplasm] → 9 Acetyl Coenzyme A [mitochondrion] + 7 FADH2 [mitochondrion] + 8 H+ [mitochondrion] + 8 NADH [mitochondrion]
   Genes: Acadm

2425. Enoyl Coenzyme A Hydratase
   13Z-Octadecenoyl Coenzyme A [mitochondrion] + 8 CoA [mitochondrion] + 7 FAD [mitochondrion] + 8 H2O [mitochondrion] + 8 NAD+ [mitochondrion] + 0.00154275 prot_Q8BH95 [cytoplasm] → 9 Acetyl Coenzyme A [mitochondrion] + 7 FADH2 [mitochondrion] + 8 H+ [mitochondrion] + 8 NADH [mitochondrion]
   Genes: Echs1

2426. Enoyl Coenzyme A Hydratase
   13Z-Octadecenoyl Coenzyme A [mitochondrion] + 8 CoA [mitochondrion] + 7 FAD [mitochondrion] + 8 H2O [mitochondrion] + 8 NAD+ [mitochondrion] + 0.54371 prot_A0A0G2JER1 [cytoplasm] → 9 Acetyl Coenzyme A [mitochondrion] + 7 FADH2 [mitochondrion] + 8 H+ [mitochondrion] + 8 NADH [mitochondrion]
   Genes: Hadhb

2427. Enoyl Coenzyme A Hydratase
   13Z-Octadecenoyl Coenzyme A [mitochondrion] + 8 CoA [mitochondrion] + 7 FAD [mitochondrion] + 8 H2O [mitochondrion] + 8 NAD+ [mitochondrion] + 0.00526876 prot_Q61425 [cytoplasm] → 9 Acetyl Coenzyme A [mitochondrion] + 7 FADH2 [mitochondrion] + 8 H+ [mitochondrion] + 8 NADH [mitochondrion]
   Genes: Hadh

2428. Enoyl Coenzyme A Hydratase
   9E-Octadecenoic Acid [mitochondrion] + 8 CoA [mitochondrion] + 7 FAD [mitochondrion] + 8 H2O [mitochondrion] + 8 NAD+ [mitochondrion] + 0.0135787 prot_Q8VCH0 [cytoplasm] → 9 Acetyl Coenzyme A [mitochondrion] + 7 FADH2 [mitochondrion] + 8 H+ [mitochondrion] + 8 NADH [mitochondrion]
   Genes: Acaa1b

2429. Enoyl Coenzyme A Hydratase
   9E-Octadecenoic Acid [mitochondrion] + 8 CoA [mitochondrion] + 7 FAD [mitochondrion] + 8 H2O [mitochondrion] + 8 NAD+ [mitochondrion] + 1.53423 prot_Q3UKH3 [cytoplasm] → 9 Acetyl Coenzyme A [mitochondrion] + 7 FADH2 [mitochondrion] + 8 H+ [mitochondrion] + 8 NADH [mitochondrion]
   Genes: Acaa2

2430. Enoyl Coenzyme A Hydratase
   9E-Octadecenoic Acid [mitochondrion] + 8 CoA [mitochondrion] + 7 FAD [mitochondrion] + 8 H2O [mitochondrion] + 8 NAD+ [mitochondrion] + 0.124808 prot_Q8BTY0 [cytoplasm] → 9 Acetyl Coenzyme A [mitochondrion] + 7 FADH2 [mitochondrion] + 8 H+ [mitochondrion] + 8 NADH [mitochondrion]
   Genes: Acad9

2431. Enoyl Coenzyme A Hydratase
   9E-Octadecenoic Acid [mitochondrion] + 8 CoA [mitochondrion] + 7 FAD [mitochondrion] + 8 H2O [mitochondrion] + 8 NAD+ [mitochondrion] + 1.87659 prot_A2AFQ2 [cytoplasm] → 9 Acetyl Coenzyme A [mitochondrion] + 7 FADH2 [mitochondrion] + 8 H+ [mitochondrion] + 8 NADH [mitochondrion]
   Genes: Hsd17b10

2432. Enoyl Coenzyme A Hydratase
   9E-Octadecenoic Acid [mitochondrion] + 8 CoA [mitochondrion] + 7 FAD [mitochondrion] + 8 H2O [mitochondrion] + 8 NAD+ [mitochondrion] + 1.82078 prot_B1AR28 [cytoplasm] → 9 Acetyl Coenzyme A [mitochondrion] + 7 FADH2 [mitochondrion] + 8 H+ [mitochondrion] + 8 NADH [mitochondrion]
   Genes: Acadvl

2433. Enoyl Coenzyme A Hydratase
   9E-Octadecenoic Acid [mitochondrion] + 8 CoA [mitochondrion] + 7 FAD [mitochondrion] + 8 H2O [mitochondrion] + 8 NAD+ [mitochondrion] + 0.00405221 prot_Q8BMS1 [cytoplasm] → 9 Acetyl Coenzyme A [mitochondrion] + 7 FADH2 [mitochondrion] + 8 H+ [mitochondrion] + 8 NADH [mitochondrion]
   Genes: Hadha

2434. Enoyl Coenzyme A Hydratase
   9E-Octadecenoic Acid [mitochondrion] + 8 CoA [mitochondrion] + 7 FAD [mitochondrion] + 8 H2O [mitochondrion] + 8 NAD+ [mitochondrion] + 71.26 prot_A0A0R4J083 [cytoplasm] → 9 Acetyl Coenzyme A [mitochondrion] + 7 FADH2 [mitochondrion] + 8 H+ [mitochondrion] + 8 NADH [mitochondrion]
   Genes: Acadl

2435. Enoyl Coenzyme A Hydratase
   9E-Octadecenoic Acid [mitochondrion] + 8 CoA [mitochondrion] + 7 FAD [mitochondrion] + 8 H2O [mitochondrion] + 8 NAD+ [mitochondrion] + 47.3706 prot_Q8BJT5 [cytoplasm] → 9 Acetyl Coenzyme A [mitochondrion] + 7 FADH2 [mitochondrion] + 8 H+ [mitochondrion] + 8 NADH [mitochondrion]
   Genes: Acadm

2436. Enoyl Coenzyme A Hydratase
   9E-Octadecenoic Acid [mitochondrion] + 8 CoA [mitochondrion] + 7 FAD [mitochondrion] + 8 H2O [mitochondrion] + 8 NAD+ [mitochondrion] + 0.00154275 prot_Q8BH95 [cytoplasm] → 9 Acetyl Coenzyme A [mitochondrion] + 7 FADH2 [mitochondrion] + 8 H+ [mitochondrion] + 8 NADH [mitochondrion]
   Genes: Echs1

2437. Enoyl Coenzyme A Hydratase
   9E-Octadecenoic Acid [mitochondrion] + 8 CoA [mitochondrion] + 7 FAD [mitochondrion] + 8 H2O [mitochondrion] + 8 NAD+ [mitochondrion] + 0.54371 prot_A0A0G2JER1 [cytoplasm] → 9 Acetyl Coenzyme A [mitochondrion] + 7 FADH2 [mitochondrion] + 8 H+ [mitochondrion] + 8 NADH [mitochondrion]
   Genes: Hadhb

2438. Enoyl Coenzyme A Hydratase
   9E-Octadecenoic Acid [mitochondrion] + 8 CoA [mitochondrion] + 7 FAD [mitochondrion] + 8 H2O [mitochondrion] + 8 NAD+ [mitochondrion] + 0.00526876 prot_Q61425 [cytoplasm] → 9 Acetyl Coenzyme A [mitochondrion] + 7 FADH2 [mitochondrion] + 8 H+ [mitochondrion] + 8 NADH [mitochondrion]
   Genes: Hadh

2439. Enoyl Coenzyme A Hydratase
   7Z-Octadecenoyl Coenzyme A [mitochondrion] + 8 CoA [mitochondrion] + 7 FAD [mitochondrion] + 8 H2O [mitochondrion] + 8 NAD+ [mitochondrion] + 0.0135787 prot_Q8VCH0 [cytoplasm] → 9 Acetyl Coenzyme A [mitochondrion] + 7 FADH2 [mitochondrion] + 8 H+ [mitochondrion] + 8 NADH [mitochondrion]
   Genes: Acaa1b

2440. Enoyl Coenzyme A Hydratase
   7Z-Octadecenoyl Coenzyme A [mitochondrion] + 8 CoA [mitochondrion] + 7 FAD [mitochondrion] + 8 H2O [mitochondrion] + 8 NAD+ [mitochondrion] + 1.53423 prot_Q3UKH3 [cytoplasm] → 9 Acetyl Coenzyme A [mitochondrion] + 7 FADH2 [mitochondrion] + 8 H+ [mitochondrion] + 8 NADH [mitochondrion]
   Genes: Acaa2

2441. Enoyl Coenzyme A Hydratase
   7Z-Octadecenoyl Coenzyme A [mitochondrion] + 8 CoA [mitochondrion] + 7 FAD [mitochondrion] + 8 H2O [mitochondrion] + 8 NAD+ [mitochondrion] + 0.124808 prot_Q8BTY0 [cytoplasm] → 9 Acetyl Coenzyme A [mitochondrion] + 7 FADH2 [mitochondrion] + 8 H+ [mitochondrion] + 8 NADH [mitochondrion]
   Genes: Acad9

2442. Enoyl Coenzyme A Hydratase
   7Z-Octadecenoyl Coenzyme A [mitochondrion] + 8 CoA [mitochondrion] + 7 FAD [mitochondrion] + 8 H2O [mitochondrion] + 8 NAD+ [mitochondrion] + 1.87659 prot_A2AFQ2 [cytoplasm] → 9 Acetyl Coenzyme A [mitochondrion] + 7 FADH2 [mitochondrion] + 8 H+ [mitochondrion] + 8 NADH [mitochondrion]
   Genes: Hsd17b10

2443. Enoyl Coenzyme A Hydratase
   7Z-Octadecenoyl Coenzyme A [mitochondrion] + 8 CoA [mitochondrion] + 7 FAD [mitochondrion] + 8 H2O [mitochondrion] + 8 NAD+ [mitochondrion] + 1.82078 prot_B1AR28 [cytoplasm] → 9 Acetyl Coenzyme A [mitochondrion] + 7 FADH2 [mitochondrion] + 8 H+ [mitochondrion] + 8 NADH [mitochondrion]
   Genes: Acadvl

2444. Enoyl Coenzyme A Hydratase
   7Z-Octadecenoyl Coenzyme A [mitochondrion] + 8 CoA [mitochondrion] + 7 FAD [mitochondrion] + 8 H2O [mitochondrion] + 8 NAD+ [mitochondrion] + 0.00405221 prot_Q8BMS1 [cytoplasm] → 9 Acetyl Coenzyme A [mitochondrion] + 7 FADH2 [mitochondrion] + 8 H+ [mitochondrion] + 8 NADH [mitochondrion]
   Genes: Hadha

2445. Enoyl Coenzyme A Hydratase
   7Z-Octadecenoyl Coenzyme A [mitochondrion] + 8 CoA [mitochondrion] + 7 FAD [mitochondrion] + 8 H2O [mitochondrion] + 8 NAD+ [mitochondrion] + 71.26 prot_A0A0R4J083 [cytoplasm] → 9 Acetyl Coenzyme A [mitochondrion] + 7 FADH2 [mitochondrion] + 8 H+ [mitochondrion] + 8 NADH [mitochondrion]
   Genes: Acadl

2446. Enoyl Coenzyme A Hydratase
   7Z-Octadecenoyl Coenzyme A [mitochondrion] + 8 CoA [mitochondrion] + 7 FAD [mitochondrion] + 8 H2O [mitochondrion] + 8 NAD+ [mitochondrion] + 47.3706 prot_Q8BJT5 [cytoplasm] → 9 Acetyl Coenzyme A [mitochondrion] + 7 FADH2 [mitochondrion] + 8 H+ [mitochondrion] + 8 NADH [mitochondrion]
   Genes: Acadm

2447. Enoyl Coenzyme A Hydratase
   7Z-Octadecenoyl Coenzyme A [mitochondrion] + 8 CoA [mitochondrion] + 7 FAD [mitochondrion] + 8 H2O [mitochondrion] + 8 NAD+ [mitochondrion] + 0.00154275 prot_Q8BH95 [cytoplasm] → 9 Acetyl Coenzyme A [mitochondrion] + 7 FADH2 [mitochondrion] + 8 H+ [mitochondrion] + 8 NADH [mitochondrion]
   Genes: Echs1

2448. Enoyl Coenzyme A Hydratase
   7Z-Octadecenoyl Coenzyme A [mitochondrion] + 8 CoA [mitochondrion] + 7 FAD [mitochondrion] + 8 H2O [mitochondrion] + 8 NAD+ [mitochondrion] + 0.54371 prot_A0A0G2JER1 [cytoplasm] → 9 Acetyl Coenzyme A [mitochondrion] + 7 FADH2 [mitochondrion] + 8 H+ [mitochondrion] + 8 NADH [mitochondrion]
   Genes: Hadhb

Subsystem: Fatty acid oxidation